Path2Models BMID000000142227: Dioxin degradation
Organism: Salmonella enterica subsp. enterica serovar Javiana str. CFSAN001992
3 reactions and 5 genes.
The model assigns no subsystems; reactions are grouped by the KEGG pathway of their KEGG reaction, so a group may be only a fragment of its pathway. Arrows are two-way because the pipeline did not curate directions.

- H(+) + NADH(2-) + acetyl-CoA(4-) <-> CoA + acetaldehyde + NAD(+) in the intracellular. acetaldehyde:NAD+ oxidoreductase (CoA-acetylating) (EC 1.2.1.10), encoded by CFSAN001992_02715 or CFSAN001992_21265 or MetaCyc_GH9O_1491_MONOMER.
- 2 H(+) + NADH(2-) + salicylate + dioxygen <-> CO(2) + catechol + H2O + NAD(+) in the intracellular. salicylate,NADH:oxygen oxidoreductase (1-hydroxylating, decarboxylating) (EC 1.14.13.1), encoded by MetaCyc_GH9O_839_MONOMER.
- H(+) + (3E)-2-oxohex-3-enedioate <-> CO(2) + 2-Hydroxy-2,4-pentadienoate in the intracellular. 4-Oxalocrotonate carboxy-lyase (EC 4.1.1.77), encoded by MetaCyc_GH9O_2444_MONOMER.

Genes: CFSAN001992_02715, CFSAN001992_21265, MetaCyc_GH9O_1491_MONOMER, MetaCyc_GH9O_839_MONOMER, MetaCyc_GH9O_2444_MONOMER